Pathway: Nicotinate and nicotinamide metabolism - Clostridium felsineum DSM 7320
KEGG pathway crw00760
Organism: Clostridium felsineum DSM 7320 (Prokaryotes > Bacteria > Clostridia > Clostridium)
Derived from the reference map by orthology, which does not show that the pathway is active here.
Class: Metabolism > Metabolism of cofactors and vitamins

NAD biosynthesis, aspartate => quinolinate => NAD (module M00115, complete in this genome):
(1) L-Aspartate => Iminoaspartate. L-Aspartate + Oxygen <=> Iminoaspartate + Hydrogen peroxide (R00481, EC 1.4.3.16). Catalysed by L-aspartate oxidase: nadB (CROST_015750).
(2) Iminoaspartate => Quinolinate. Quinolinate + 2 H2O + Orthophosphate <=> Iminoaspartate + Glycerone phosphate (R04292, EC 2.5.1.72). Catalysed by quinolinate synthase: nadA (CROST_015760).
(3) Quinolinate => Nicotinate D-ribonucleotide. Nicotinate D-ribonucleotide + Diphosphate + CO2 <=> Quinolinate + 5-Phospho-alpha-D-ribose 1-diphosphate (R03348, EC 2.4.2.19). Catalysed by nicotinate-nucleotide pyrophosphorylase (carboxylating): nadC (CROST_015740).
(4) Nicotinate D-ribonucleotide <=> Deamino-NAD+. ATP + Nicotinate D-ribonucleotide <=> Diphosphate + Deamino-NAD+ (R03005, EC 2.7.7.18). Catalysed by nicotinate-nucleotide adenylyltransferase: nadD_1 (CROST_018250).
(5) Deamino-NAD+ => NAD+. ATP + Deamino-NAD+ + L-Glutamine + H2O <=> AMP + Diphosphate + NAD+ + L-Glutamate (R00257, EC 6.3.5.1). Catalysed by NAD+ synthase (glutamine-hydrolysing): nadE_1 (CROST_016130), nadE_2 (CROST_023550).

Further reactions:
* Nicotinate D-ribonucleotide <=> Nicotinate. Nicotinate D-ribonucleotide + Diphosphate + ADP + Orthophosphate <=> Nicotinate + 5-Phospho-alpha-D-ribose 1-diphosphate + ATP + H2O + H+ (R01724, EC 6.3.4.21). Catalysed by nicotinate phosphoribosyltransferase: pncB (CROST_015450), pncB2 (CROST_023530).
* Nicotinate D-ribonucleotide => Nicotinate D-ribonucleoside. Nicotinate D-ribonucleotide + H2O <=> Nicotinate D-ribonucleoside + Orthophosphate (R03346, EC 3.1.3.5). Catalysed by 2',3'-cyclic-nucleotide 2'-phosphodiesterase / 3'-nucleotidase / 5'-nucleotidase: yfkN (CROST_006310).
* Nicotinate D-ribonucleoside <=> Nicotinate. Nicotinate D-ribonucleoside + Orthophosphate <=> Nicotinate + alpha-D-Ribose 1-phosphate + H+ (R02295, EC 2.4.2.1). Catalysed by purine-nucleoside phosphorylase: punA (CROST_025040).
* Deamino-NAD+ => Nicotinate D-ribonucleotide. Deamino-NAD+ + H2O <=> AMP + Nicotinate D-ribonucleotide (R03004, EC 3.6.1.22). Catalysed by NAD+ diphosphatase: nudC (CROST_043190).
* NAD+ => Nicotinamide D-ribonucleotide. NAD+ + H2O <=> AMP + Nicotinamide D-ribonucleotide (R00103, EC 3.6.1.22). Catalysed by NAD+ diphosphatase: nudC.
* Nicotinamide D-ribonucleotide <=> NAD+. ATP + Nicotinamide D-ribonucleotide <=> Diphosphate + NAD+ (R00137, EC 2.7.7.18). Catalysed by nicotinate-nucleotide adenylyltransferase: nadD_1.
* NAD+ => NADP+. ATP + NAD+ <=> ADP + NADP+ (R00104, EC 2.7.1.23). Catalysed by NAD+ kinase: nadK (CROST_025600).
* NAD+ => Nicotinamide. NAD+ + Histone N6-acetyl-L-lysine + H2O <=> Nicotinamide + Histone-L-lysine + O-Acetyl-ADP-ribose + H+ (R10633, EC 2.3.1.286). Catalysed by NAD-dependent protein deacetylase/lipoamidase: cobB (CROST_005660).
* NAD+ => Nicotinamide. NAD+ + Protein N6-acetyl-L-lysine + H2O <=> Nicotinamide + Protein lysine + O-Acetyl-ADP-ribose + H+ (R10634, EC 2.3.1.286). Catalysed by NAD-dependent protein deacetylase/lipoamidase: cobB.
* Nicotinamide D-ribonucleotide => Nicotinamide-beta-riboside. Nicotinamide D-ribonucleotide + H2O <=> Nicotinamide-beta-riboside + Orthophosphate (R02323, EC 3.1.3.5). Catalysed by 2',3'-cyclic-nucleotide 2'-phosphodiesterase / 3'-nucleotidase / 5'-nucleotidase: yfkN.
* Nicotinamide-beta-riboside <=> Nicotinamide. Nicotinamide-beta-riboside + Orthophosphate <=> Nicotinamide + alpha-D-Ribose 1-phosphate (R02294, EC 2.4.2.1). Catalysed by purine-nucleoside phosphorylase: punA.

Modules complete in this genome:
* NAD biosynthesis, aspartate => quinolinate => NAD (M00115)
